One subsystem of L_lactis_fbc_delGLUSx_delGLUSy (behzadk/ParaGEM), a genome-scale metabolic model of an organism or community that the file does not name: 35 reactions and 17 genes.
The model file names no subsystems; reactions are grouped by the subsystem or pathway that their identifiers have in BiGG, VMH, KEGG or MetaCyc, so a group may be only a fragment of its pathway.

reaction | equation | compartment | EC | gene rule | PMID
Acetaldehyde reversible transport | Acetaldehyde [extracellular space] <=> Acetaldehyde [cytosol] | several | - | none (spontaneous) | -
Acetate reversible transport via proton symport | Acetate [extracellular space] + H+ [extracellular space] <=> Acetate [cytosol] + H+ [cytosol] | several | - | - | -
L alanine reversible transport via proton symport | L-Alanine [extracellular space] + H+ [extracellular space] <=> L-Alanine [cytosol] + H+ [cytosol] | several | - | AAK04453_1 | -
D arabinose reversible transport | D Arabinose [extracellular space] <=> D Arabinose [cytosol] | several | - | - | -
L arganine reversible transport via proton symport | L-Arginine [extracellular space] + H+ [extracellular space] => L-Arginine [cytosol] + H+ [cytosol] | several | - | AAK04209_1 | -
Butyrate transport via proton symport, reversible | Butyrate (n-C4:0) [extracellular space] + H+ [extracellular space] <=> Butyrate (n-C4:0) [cytosol] + H+ [cytosol] | several | - | - | -
CO2 transporter via diffusion | CO2 [extracellular space] <=> CO2 [cytosol] | several | - | none (spontaneous) | -
M-diaminopimelic acid ABC transport | ATP [cytosol] + H2O [cytosol] + Meso-2,6-Diaminoheptanedioate [extracellular space] => Meso-2,6-Diaminoheptanedioate [cytosol] + ADP [cytosol] + H+ [cytosol] + Phosphate [cytosol] | several | - | - | -
Deoxyribose transport via ABC system | ATP [cytosol] + H2O [cytosol] + Deoxyribose [extracellular space] => ADP [cytosol] + H+ [cytosol] + Phosphate [cytosol] + Deoxyribose [cytosol] | several | - | AAK05733_1 and AAK05734_1 and AAK05735_1 and AAK05736_1 | -
Glyceraldehyde facilitated diffusion | D-Glyceraldehyde [extracellular space] <=> D-Glyceraldehyde [cytosol] | several | - | AAK05342_1 | -
Glycolate transport via proton symport, reversible | Glycolate [extracellular space] + H+ [extracellular space] <=> Glycolate [cytosol] + H+ [cytosol] | several | - | - | -
Glycerol transport via channel | Glycerol [cytosol] <=> Glycerol [extracellular space] | several | - | AAK05342_1 or AAK06146_1 | -
Glycine reversible transport via proton symport | Glycine [extracellular space] + H+ [extracellular space] <=> Glycine [cytosol] + H+ [cytosol] | several | - | AAK04453_1 | -
Guanine reversible transport via proton symport | Guanine [extracellular space] + H+ [extracellular space] => Guanine [cytosol] + H+ [cytosol] | several | - | AAK05829_1 | -
H2O transport via diffusion | H2O [extracellular space] <=> H2O [cytosol] | several | - | none (spontaneous) | -
H2St | Hydrogen sulfide [extracellular space] <=> Hydrogen sulfide [cytosol] | several | - | none (spontaneous) | -
Hypoxanthine reversible transport via proton symport | H+ [extracellular space] + Hypoxanthine [extracellular space] => H+ [cytosol] + Hypoxanthine [cytosol] | several | - | AAK05829_1 | -
Potassium reversible transport  via proton symport | H+ [extracellular space] + Potassium [extracellular space] => H+ [cytosol] + Potassium [cytosol] | several | - | AAK04721_1 | -
Lactose transport via proton symport | H+ [extracellular space] + Lactose [extracellular space] <=> H+ [cytosol] + Lactose [cytosol] | several | - | - | -
L lactate reversible transport via proton symport | H+ [extracellular space] + L-Lactate [extracellular space] <=> H+ [cytosol] + L-Lactate [cytosol] | several | - | AAK05637_1 | -
L lysine reversible transport via proton symport | H+ [extracellular space] + L-Lysine [extracellular space] => H+ [cytosol] + L-Lysine [cytosol] | several | - | AAK06291_1 | -
Melibiose transport in via symport | H+ [extracellular space] + Melibiose [extracellular space] => H+ [cytosol] + Melibiose [cytosol] | several | - | - | -
Sodium proton antiporter (H:NA is 1.5) | 2 Sodium [cytosol] + 3 H+ [extracellular space] => 3 H+ [cytosol] + 2 Sodium [extracellular space] | several | - | AAK04481_1 | -
Ammonia reversible transport | Ammonium [extracellular space] <=> Ammonium [cytosol] | several | - | AAK05690_1 (can also be spontaneous) | -
NMN permease | NMN [extracellular space] => NMN [cytosol] | several | - | - | -
O2 transport  diffusion | O2 [extracellular space] <=> O2 [cytosol] | several | - | none (spontaneous) | -
Pantothenate reversible transport via proton symport | H+ [extracellular space] + (R)-Pantothenate [extracellular space] <=> H+ [cytosol] + (R)-Pantothenate [cytosol] | several | - | - | -
Pantothenate sodium symporter | Sodium [extracellular space] + (R)-Pantothenate [extracellular space] <=> Sodium [cytosol] + (R)-Pantothenate [cytosol] | several | - | - | -
L proline reversible transport via proton symport | H+ [extracellular space] + L-Proline [extracellular space] <=> H+ [cytosol] + L-Proline [cytosol] | several | - | AAK04907_1 | -
Pyruvate transport in via proton symport | H+ [extracellular space] + Pyruvate [extracellular space] <=> H+ [cytosol] + Pyruvate [cytosol] | several | - | AAK05637_1 | -
Spermidine transport out via proton antiport | Spermidine [cytosol] + H+ [extracellular space] => H+ [cytosol] + Spermidine [extracellular space] | several | - | AAK04221_1 | -
Succinate transport via proton symport | H+ [extracellular space] + Succinate [extracellular space] <=> H+ [cytosol] + Succinate [cytosol] | several | - | - | -
Thiamine transport in via proton symport | H+ [extracellular space] + Thiamin [extracellular space] => H+ [cytosol] + Thiamin [cytosol] | several | - | - | -
Urea transport via facilitate diffusion | Urea [extracellular space] <=> Urea [cytosol] | several | - | AAK05342_1 | -
Xanthine reversible transport | Xanthine [extracellular space] <=> Xanthine [cytosol] | several | - | AAK05245_1 | -

Subsystem: Transport, extracellular